One subsystem of Oscillatoria-nigro-viridis (paromita98/RECONSTRUCTION-OF-GENOME-SCALE-METABOLIC-MODEL), a genome-scale metabolic model of an organism or community that the file does not name: 19 reactions and 4 genes.

1. diphosphate:D-fructose-6-phosphate 1-phosphotransferase, EC 2.7.1.90
   PPi + D-fructose-6-phosphate => Phosphate + H+ + D-fructose-1,6-bisphosphate  (cytosol)
   Genes: NC_019729_1_6357346_6356273

2. D-fructose-1,6-bisphosphate D-glyceraldehyde-3-phosphate-lyase (glycerone-phosphate-forming), EC 4.1.2.13, 4.1.2.7
   D-fructose-1,6-bisphosphate <=> Glycerone-phosphate + Glyceraldehyde3-phosphate  (cytosol)
   Genes: NC_019729_1_2340073_2341128

3. Sedoheptulose 1,7-bisphosphate D-glyceraldehyde-3-phosphate-lyase, EC 4.1.2.13, 4.1.2.7
   Sedoheptulose 1,7-bisphosphate <=> Glycerone-phosphate + D-Erythrose4-phosphate  (cytosol)
   Genes: NC_019729_1_2340073_2341128

4. D-Fructose 1-phosphate D-glyceraldehyde-3-phosphate-lyase, EC 4.1.2.13, 4.1.2.7
   D-fructose-1-phosphate <=> Glycerone-phosphate + D-Glyceraldehyde  (cytosol)
   Genes: NC_019729_1_2340073_2341128

5. beta-D-fructose-1,6-bisphosphate D-glyceraldehyde-3-phosphate-lyase (glycerone-phosphate-forming), EC 4.1.2.13, 4.1.2.7
   1,6-di-O-phosphonato-beta-D-fructofuranose <=> Glycerone-phosphate + Glyceraldehyde3-phosphate  (cytosol)
   Genes: NC_019729_1_2340073_2341128

6. D-Fructose 6-phosphate:D-glyceraldehyde-3-phosphate glycolaldehyde transferase, EC 2.2.1.1
   D-fructose-6-phosphate + Glyceraldehyde3-phosphate <=> D-Xylulose5-phosphate + D-Erythrose4-phosphate  (cytosol)
   Genes: NC_019729_1_7470915_7468918

7. D-Ribulose-5-phosphate 3-epimerase, EC 5.1.3.1
   D-Ribulose5-phosphate <=> D-Xylulose5-phosphate  (cytosol)
   Genes: NC_019729_1_7405160_7404474

8. Sedoheptulose-7-phosphate:D-glyceraldehyde-3-phosphate glycolaldehyde transferase, EC 2.2.1.1
   Glyceraldehyde3-phosphate + Sedoheptulose7-phosphate <=> ribose-5-phosphate + D-Xylulose5-phosphate  (cytosol)
   Genes: NC_019729_1_7470915_7468918

9. D-ribose-5-phosphate aldose-ketose-isomerase, EC 5.3.1.6
   ribose-5-phosphate <=> D-Ribulose5-phosphate  (cytosol)

10. D-ribose-5-phosphate aldose-ketose-isomerase, EC 5.3.1.6
   alpha-D-Ribose 5-phosphate <=> D-Ribulose5-phosphate  (cytosol)

11. sedoheptulose-7-phosphate:D-glyceraldehyde-3-phosphate glycolaldehydetransferase, EC 2.2.1.1
   ribose-5-phosphate + Aminofructose 6-phosphate <=> Sedoheptulose7-phosphate + Iminoerythrose 4-phosphate  (cytosol)
   Genes: NC_019729_1_7470915_7468918

12. D-Sedoheptulose-7-phosphate:thiamin diphosphate glycolaldehydetransferase, EC 2.2.1.1
   TPP + Sedoheptulose7-phosphate <=> ribose-5-phosphate + 2-(1,2-Dihydroxyethyl)-TPP  (cytosol)
   Genes: NC_019729_1_7470915_7468918

13. D-xylulose-5-phosphate:thiamin diphosphate glycolaldehydetransferase, EC 2.2.1.1
   TPP + D-Xylulose5-phosphate <=> Glyceraldehyde3-phosphate + 2-(1,2-Dihydroxyethyl)-TPP  (cytosol)
   Genes: NC_019729_1_7470915_7468918

14. Sedoheptulose-7-phosphate:D-glyceraldehyde-3-phosphate glycolaldehyde transferase, EC 2.2.1.1
   Glyceraldehyde3-phosphate + Sedoheptulose7-phosphate <=> D-Xylulose5-phosphate + alpha-D-Ribose 5-phosphate  (cytosol)
   Genes: NC_019729_1_7470915_7468918

15. beta-D-Fructose 6-phosphate:D-glyceraldehyde-3-phosphate glycolaldehyde transferase, EC 2.2.1.1
   Glyceraldehyde3-phosphate + 6-O-phosphonato-beta-D-fructofuranose <=> D-Xylulose5-phosphate + D-Erythrose4-phosphate  (cytosol)
   Genes: NC_019729_1_7470915_7468918

16. sedoheptulose-7-phosphate:D-glyceraldehyde-3-phosphate glycolaldehydetransferase, EC 2.2.1.1
   Aminofructose 6-phosphate + alpha-D-Ribose 5-phosphate <=> Sedoheptulose7-phosphate + Iminoerythrose 4-phosphate  (cytosol)
   Genes: NC_019729_1_7470915_7468918

17. D-Sedoheptulose-7-phosphate:thiamin diphosphate glycolaldehydetransferase, EC 2.2.1.1
   TPP + Sedoheptulose7-phosphate <=> 2-(1,2-Dihydroxyethyl)-TPP + alpha-D-Ribose 5-phosphate  (cytosol)
   Genes: NC_019729_1_7470915_7468918

18. diphosphate:beta-D-fructose-6-phosphate 1-phosphotransferase, EC 2.7.1.90
   PPi + 6-O-phosphonato-beta-D-fructofuranose => Phosphate + H+ + 1,6-di-O-phosphonato-beta-D-fructofuranose  (cytosol)
   Genes: NC_019729_1_6357346_6356273

19. Ribulose Phosphate 3 Epimerase, EC 5.1.3.1
   L-ribulose-5-phosphate <=> L-Xylulose 5-phosphate  (cytosol)
   Genes: NC_019729_1_7405160_7404474

Subsystem: pentose phosphate pathway (non-oxidative branch) II